AUG15_reduced_model_CF_ZeLa_P6_Bio144 (LewisLabUCSD/iCHO3K): VALINE, LEUCINE, AND ISOLEUCINE METABOLISM
Organism: an organism or community that the file does not name
26 reactions and 38 genes.

- 2-oxoglutarate + l-isoleucine <-> l-glutamate(1-) + (s)-3-methyl-2-oxopentanoate in the cytosol. isoleucine transaminase (EC 2.6.1.42), encoded by Bcat1.
- 2-oxoglutarate + l-leucine <-> l-glutamate(1-) + 4-methyl-2-oxopentanoate in the cytosol. leucine transaminase (EC 2.6.1.42, 2.6.1.6, 2.6.1.67), encoded by Bcat1.
- 2-oxoglutarate + l-valine <-> l-glutamate(1-) + 3-methyl-2-oxobutanoate in the cytosol. valine transaminase (EC 2.6.1.42, 2.6.1.6), encoded by Bcat1.
- succinyl-coa + acetoacetate <-> succinate + acetoacetyl-coa in the mitochondrion. 3-oxoacid CoA-transferase (EC 2.8.3.5), encoded by Oxct1 or LOC100771204 or LOC100772647 or LOC113833845.
- coenzyme a + nicotinamide adenine dinucleotide + 4-methyl-2-oxopentanoate -> nicotinamide adenine dinucleotide - reduced + co2 + isovaleryl-coa in the mitochondrion. 2-oxoisovalerate dehydrogenase (acylating; 4-methyl-2-oxopentaoate), mitochondrial (EC 1.2.1, 1.2.1.25), encoded by (LOC100759869 and Bckdhb and Bckdha and Dld) or (Bckdha and Bckdhb and LOC100759869 and LOC100774281).
- flavin adenine dinucleotide oxidized + isovaleryl-coa -> flavin adenine dinucleotide reduced + 3-methylbut-2-enoyl-coa in the mitochondrion. acyl-CoA dehydrogenase (isovaleryl-CoA), mitochondrial (EC 1.3.8.4, 1.3.8.7, 1.3.99.10), encoded by Ivd.
- atp c10h12n5o13p3 + bicarbonate + 3-methylbut-2-enoyl-coa -> proton + adp c10h12n5o10p2 + phosphate + 3-methylglutaconyl-coa in the mitochondrion. methylcrotonoyl-CoA carboxylase, mitochondrial (EC 6.4.1.4), encoded by Mccc1 and Mccc2.
- h2o + 3-methylglutaconyl-coa <-> hydroxymethylglutaryl coa c27h39n7o20p3s in the mitochondrion. methylglutaconyl-CoA hydratase (reversible), mitochondrial (EC 4.2.1.18), encoded by Auh.
- ubiquinone-10 + isovaleryl-coa <-> ubiquinol-10 + 3-methylbut-2-enoyl-coa in the mitochondrion. 3-Methylbutanoyl Coenzyme A: (Acceptor) 2, 3-Oxidoreductase Valine, Leucine And Isoleucine Degradation, encoded by Acadm or Ivd.
- coenzyme a + nicotinamide adenine dinucleotide + 3-methyl-2-oxobutanoate -> nicotinamide adenine dinucleotide - reduced + co2 + isobutyryl-coa in the mitochondrion. 2-oxoisovalerate dehydrogenase (acylating; 3-methyl-2-oxobutanoate), mitochondrial (EC 1.2.1.25), encoded by (LOC100759869 and Bckdhb and Bckdha and Dld) or (Bckdha and Bckdhb and LOC100759869 and LOC100774281).
- ubiquinone-10 + isobutyryl-coa -> ubiquinol-10 + 2-methylprop-2-enoyl-coa in the mitochondrion. 2-Methylpropanoyl Coenzyme A:Oxygen 2, 3-Oxidoreductase Valine, Leucine And Isoleucine Degradation, encoded by Acads.
- h2o + 2-methylprop-2-enoyl-coa <-> (s)-3-hydroxyisobutyryl-coa in the mitochondrion. 3-hydroxyacyl-CoA dehydratase (3-hydroxyisobutyryl-CoA) (mitochondria) (EC 4.2.1.17), encoded by Echs1 or (Hadha and Hadhb) or Ehhadh.
- h2o + (s)-3-hydroxyisobutyryl-coa -> coenzyme a + proton + 3-hydroxy-2-methylpropanoate in the mitochondrion. 3-hydroxyisobutyryl-CoA hydrolase, mitochondrial (EC 3.1.2.4), encoded by Hibch.
- nicotinamide adenine dinucleotide + 3-hydroxy-2-methylpropanoate <-> proton + nicotinamide adenine dinucleotide - reduced + 2-methyl-3-oxopropanoate in the mitochondrion. 3-hydroxyisobutyrate dehydrogenase, mitochondrial (EC 1.1.1.31), encoded by Hibadh.
- coenzyme a + nicotinamide adenine dinucleotide + 2-methyl-3-oxopropanoate -> proton + nicotinamide adenine dinucleotide - reduced + (r)-methylmalonyl-coa(5-) in the mitochondrion. malonate-semialdehyde dehydrogenase (acetylating), mitochondrial (EC 1.2.1.18), encoded by Aldh6a1.
- (r)-methylmalonyl-coa(5-) <-> (s)-methylmalonyl-coa(5-) in the mitochondrion. methylmalonyl-CoA epimerase/racemase (EC 5.1.99.1), encoded by Mcee.
- proton + (s)-methylmalonyl-coa(5-) -> co2 + propanoyl-coa in the mitochondrion. Methylmalonyl-CoA decarboxylase, mitochondrial (EC 4.1.1.41, 4.1.1.9), encoded by Mlycd.
- coenzyme a + 2-methyl-3-acetoacetyl-coa <-> acetyl-coa + propanoyl-coa in the mitochondrion. acetyl-CoA C-acetyltransferase, mitochondrial (EC 2.3.1.16, 2.3.1.9), encoded by Acat1.
- atp c10h12n5o13p3 + bicarbonate + propanoyl-coa -> proton + adp c10h12n5o10p2 + phosphate + (s)-methylmalonyl-coa(5-) in the mitochondrion. Propionyl-CoA carboxylase, mitochondrial (EC 6.4.1.3), encoded by Pccb and Pcca.
- h2o + (s)-methylmalonyl-coa(5-) -> coenzyme a + proton + methylmalonate in the mitochondrion. (S)-Methylmalonyl-CoA hydrolase (EC 3.1.2.17), encoded by Acsf3 or Acsf2.
- h2o + nicotinamide adenine dinucleotide + 2-methyl-3-oxopropanoate <-> 2 proton + nicotinamide adenine dinucleotide - reduced + methylmalonate in the mitochondrion. (S)-Methylmalonate semialdehyde:NAD+ oxidoreductase, mitochondrial (EC 1.2.1.3), encoded by Aldh7a1 or Aldh2 or LOC100757658 or Aldh9a1 or Aldh1b1.
- h2o + 2-methylprop-2-enoyl-coa -> 3-hydroxyisobutyryl coenzyme a in the mitochondrion. (S)-3-Hydroxyisobutyryl Coenzyme A Hydro-Lyase Valine, Leucine And Isoleucine Degradation, encoded by Hadha and Ehhadh and Echs1.
- coenzyme a + nicotinamide adenine dinucleotide + (s)-3-methyl-2-oxopentanoate -> nicotinamide adenine dinucleotide - reduced + co2 + 2-methylbutanoyl-coa in the mitochondrion. 2-oxoisovalerate dehydrogenase (acylating; 3-methyl-2-oxopentanoate), mitochondrial (EC 1.2.1, 1.2.1.25), encoded by (LOC100759869 and Bckdhb and Bckdha and Dld) or (Bckdha and Bckdhb and LOC100759869 and LOC100774281).
- flavin adenine dinucleotide oxidized + 2-methylbutanoyl-coa -> flavin adenine dinucleotide reduced + trans-2-methylbut-2-enoyl-coa in the mitochondrion. acyl-CoA dehydrogenase (2-methylbutanoyl-CoA), mitochondrial (EC 1.3.99.3), encoded by Acadsb.
- h2o + trans-2-methylbut-2-enoyl-coa <-> (s)-3-hydroxy-2-methylbutyryl-coa in the mitochondrion. 2-Methylprop-2-enoyl-CoA (2-Methylbut-2-enoyl-CoA), mitochondrial (EC 4.2.1.17), encoded by Echs1 or (Hadha and Hadhb) or Ehhadh.
- nicotinamide adenine dinucleotide + (s)-3-hydroxy-2-methylbutyryl-coa <-> proton + nicotinamide adenine dinucleotide - reduced + 2-methyl-3-acetoacetyl-coa in the mitochondrion. 3-hydroxyacyl-CoA dehydrogenase (2-Methylacetoacetyl-CoA), mitochondrial (EC 1.1.1.178, 1.1.1.35), encoded by Hsd17b10 or Ehhadh or Hadh.

Genes: Hibch, Acat1, Acadsb, Ivd, Echs1, Hadha, Hadhb, Ehhadh, Hsd17b10, Hadh, Hibadh, Bcat1, Mccc1, Mccc2, Auh, Mlycd, Mcee, Aldh6a1, Oxct1, LOC100771204, LOC100772647, LOC113833845, LOC100759869, Bckdhb, Bckdha, Dld, LOC100774281, Pccb, Pcca, Acads, Acsf3, Acsf2, Aldh7a1, Aldh2, LOC100757658, Aldh9a1, Aldh1b1, Acadm